One subsystem of The Consensus Genome-Scale Metabolic Model of Yeast (vttresearch/Comp2GPR), a genome-scale metabolic model of Saccharomyces cerevisiae S288C: 11 reactions and 12 genes.

1. 2-dehydropantoate 2-reductase, EC 1.1.1.169
   2-dehydropantoate + H+ + NADPH → (R)-pantoate + NADP(+)  (cytoplasm)
   Genes: YDL144C or PAN5 [YHR063C]

2. pantothenate synthase, EC 6.3.2.1
   (R)-pantoate + ATP + beta-alanine → (R)-pantothenate + AMP + diphosphate + H+  (cytoplasm)
   Genes: PAN6 [YIL145C]

3. pantothenate kinase, EC 2.7.1.33
   (R)-pantothenate + ATP → (R)-4'-phosphopantothenic acid + ADP + H+  (cytoplasm)
   Genes: CAB1 [YDR531W]

4. phosphopantothenate-cysteine ligase, EC 6.3.2.5
   (R)-4'-phosphopantothenic acid + CTP + L-cysteine → CMP + diphosphate + H+ + N-[(R)-4-phosphonopantothenoyl]-L-cysteine  (cytoplasm)
   Genes: SIS2 [YKR072C] and CAB3 [YKL088W] and VHS3 [YOR054C]

5. phosphopantothenoylcysteine decarboxylase, EC 4.1.1.36
   H+ + N-[(R)-4-phosphonopantothenoyl]-L-cysteine → CO2 + pantetheine 4'-phosphate  (cytoplasm)
   Genes: CAB3 [YKL088W] and SIS2 [YKR072C] and VHS3 [YOR054C]

6. pantetheine-phosphate adenylyltransferase, EC 2.7.7.3
   ATP + H+ + pantetheine 4'-phosphate → 3'-dephospho-CoA + diphosphate  (cytoplasm)
   Genes: CAB3 [YKL088W] and CAB2 [YIL083C] and CAB4 [YGR277C] and CAB5 [YDR196C]
   Evidence: PMID 19266201

7. dephospho-CoA kinase
   3'-dephospho-CoA + ATP → ADP + CoA + H+  (cytoplasm)
   Genes: CAB3 [YKL088W] and CAB2 [YIL083C] and CAB4 [YGR277C] and CAB5 [YDR196C]

8. 3-methyl-2-oxobutanoate hydroxymethyltransferase, EC 2.1.2.11
   3-methyl-2-oxobutanoate + 5,10-methylenetetrahydrofolate + H2O → 2-dehydropantoate + THF  (mitochondrion)
   Genes: ECM31 [YBR176W]

9. acyl carrier protein synthase, EC 2.7.8.7
   CoA + H2O → adenosine 3',5'-bismonophosphate + 2 H+ + pantetheine 4'-phosphate  (mitochondrion)
   Genes: PPT2 [YPL148C]

10. panthetheine-phosphate adenylyltransferase
   ATP + H+ + pantetheine 4'-phosphate → 3'-dephospho-CoA + diphosphate  (mitochondrion)

11. dephospho-CoA kinase, EC 2.7.1.24
   3'-dephospho-CoA + ATP → ADP + CoA + H+  (mitochondrion)
   Genes: CAB3 [YKL088W] and CAB2 [YIL083C] and CAB4 [YGR277C] and CAB5 [YDR196C]

Genes: YDL144C, PAN5, ECM31, PPT2, CAB3, CAB2, CAB4, CAB5, CAB1, PAN6, SIS2, VHS3

Subsystem: Pantothenate and coa biosynthesis